Path2Models BMID000000140966: Biosynthesis of ansamycins
Organism: Chloroflexus aurantiacus (strain ATCC 29366 / DSM 635 / J-10-fl)
1 reaction and 1 gene.
The model assigns no subsystems; reactions are grouped by the KEGG pathway of their KEGG reaction, so a group may be only a fragment of its pathway. Arrows are two-way because the pipeline did not curate directions.

reaction | equation | compartment | EC | gene rule | PMID
sedoheptulose-7-phosphate:D-glyceraldehyde-3-phosphate glycolaldehydetransferase | sedoheptulose 7-phosphate(2-) + 1-deoxy-1-imino-D-erythrose 4-phosphate <=> 3-amino-3-deoxy-D-fructose 6-phosphate + D-ribose 5-phosphate | intracellular | 2.2.1.-, 2.2.1.1 | Caur_1827 | -